blankName (saracardoso/Metabolic_Models): Carnitine shuttle (cytosolic)
Organism: Homo sapiens
56 reactions and 3 genes.

1. MAR02591, EC 2.3.1.21
   CoA + O-acetylcarnitine => acetyl-CoA + L-carnitine  (cytosol)
   Genes: CPT1A or CPT1C or CPT1B
   Evidence: PMID 14598172, 2351134, 6361812, 8132483
   KEGG R02396; MetaNetX MNXR96926 Closed in the default model.

2. MAR00159, EC 2.3.1.21
   butyryl-CoA + L-carnitine <=> CoA + O-butanoylcarnitine  (cytosol)
   Genes: CPT1A or CPT1C or CPT1B
   Evidence: PMID 12133002, 4475632, 5810070

3. MAR02599, EC 2.3.1.21
   CoA + malonyl-carnitin <=> L-carnitine + malonyl-CoA  (cytosol)
   Genes: CPT1A or CPT1C or CPT1B
   Evidence: PMID 1735445, 1988962, 2355017, 6361812, 7892212
   KEGG R01923; MetaNetX MNXR105343, MNXR107232

4. MAR02611, EC 2.3.1.21
   (9E)-tetradecenoyl-CoA + L-carnitine <=> CoA + tetradecenoylcarnitine(5)  (cytosol)
   Genes: CPT1A or CPT1C or CPT1B

5. MAR02614, EC 2.3.1.21
   (7Z)-tetradecenoyl-CoA + L-carnitine => CoA + tetradecenoylcarnitine(7)  (cytosol)
   Genes: CPT1A or CPT1C or CPT1B Closed in the default model.

6. MAR02620, EC 2.3.1.21
   5-tetradecenoyl-CoA + L-carnitine <=> CoA + tetradecenoylcarnitine(9)  (cytosol)
   Genes: CPT1A or CPT1C or CPT1B

7. MAR02626, EC 2.3.1.21
   CoA + L-palmitoylcarnitine <=> L-carnitine + palmitoyl-CoA  (cytosol)
   Genes: CPT1A or CPT1C or CPT1B
   Evidence: PMID 1735445, 1988962, 2355017, 6361812, 7892212, 14517221, 9691089, 11790793, 14711372, 11356169, 9344464
   KEGG R01923; MetaNetX MNXR107232, MNXR96384

8. MAR02633, EC 2.3.1.21
   7-hexadecenoyl-CoA + L-carnitine => CoA + hexadecenoylcarnitine(9)  (cytosol)
   Genes: CPT1A or CPT1C or CPT1B Closed in the default model.

9. MAR02642, EC 2.3.1.21
   CoA + heptadecanoylcarnitine <=> heptadecanoyl-CoA + L-carnitine  (cytosol)
   Genes: CPT1A or CPT1C or CPT1B

10. MAR02648, EC 2.3.1.21
   (10Z)-heptadecenoyl-CoA + L-carnitine => CoA + heptadecenoylcarnitine(7)  (cytosol)
   Genes: CPT1A or CPT1C or CPT1B Closed in the default model.

11. MAR02651, EC 2.3.1.21
   9-heptadecenoyl-CoA + L-carnitine => CoA + heptadecenoylcarnitine(8)  (cytosol)
   Genes: CPT1A or CPT1C or CPT1B Closed in the default model.

12. MAR02654, EC 2.3.1.21
   CoA + stearoylcarnitine <=> L-carnitine + stearoyl-CoA  (cytosol)
   Genes: CPT1A or CPT1C or CPT1B

13. MAR02657, EC 2.3.1.21
   (13Z)-octadecenoyl-CoA + L-carnitine => CoA + octadecenoylcarnitine(5)  (cytosol)
   Genes: CPT1A or CPT1C or CPT1B Closed in the default model.

14. MAR02666, EC 2.3.1.21
   (9E)-octadecenoyl-CoA + L-carnitine => (9E)-octadecenoylcarnitine + CoA  (cytosol)
   Genes: CPT1A or CPT1C or CPT1B Closed in the default model.

15. MAR02669, EC 2.3.1.21
   (7Z)-octadecenoyl-CoA + L-carnitine => CoA + octadecenoylcarnitine(11)  (cytosol)
   Genes: CPT1A or CPT1C or CPT1B Closed in the default model.

16. MAR02672, EC 2.3.1.21
   (6Z,9Z)-octadecadienoyl-CoA + L-carnitine => (6Z,9Z)-octadecadienoylcarnitine + CoA  (cytosol)
   Genes: CPT1A or CPT1C or CPT1B Closed in the default model.

17. MAR02681, EC 2.3.1.21
   (13Z)-eicosenoyl-CoA + L-carnitine <=> CoA + eicosenoylcarnitine(7)  (cytosol)
   Genes: CPT1A or CPT1C or CPT1B

18. MAR02684, EC 2.3.1.21
   (11Z)-eicosenoyl-CoA + L-carnitine => CoA + eicosenoylcarnitine(9)  (cytosol)
   Genes: CPT1A or CPT1C or CPT1B Closed in the default model.

19. MAR02687, EC 2.3.1.21
   9-eicosenoyl-CoA + L-carnitine => CoA + eicosenoylcarnitine(11)  (cytosol)
   Genes: CPT1A or CPT1C or CPT1B Closed in the default model.

20. MAR02690, EC 2.3.1.21
   (8Z,11Z)-eicosadienoyl-CoA + L-carnitine <=> (8Z,11Z)-eicosadienoylcarnitine + CoA  (cytosol)
   Genes: CPT1A or CPT1C or CPT1B

21. MAR02693, EC 2.3.1.21
   (5Z,8Z,11Z)-eicosatrienoyl-CoA + L-carnitine => (5Z,8Z,11Z)-eicosatrienoylcarnitine + CoA  (cytosol)
   Genes: CPT1A or CPT1C or CPT1B Closed in the default model.

22. MAR02699, EC 2.3.1.21
   CoA + heneicosanoylcarnitine <=> heneicosanoyl-CoA + L-carnitine  (cytosol)
   Genes: CPT1A or CPT1C or CPT1B

23. MAR02702, EC 2.3.1.21
   CoA + docosanoylcarnitine <=> docosanoyl-CoA + L-carnitine  (cytosol)
   Genes: CPT1A or CPT1C or CPT1B

24. MAR02705, EC 2.3.1.21
   (13Z)-docosenoyl-CoA + L-carnitine <=> CoA + docosenoylcarnitine  (cytosol)
   Genes: CPT1A or CPT1C or CPT1B

25. MAR02708, EC 2.3.1.21
   (11Z)-docosenoyl-CoA + L-carnitine <=> CoA + docosenoylcarnitine(11)  (cytosol)
   Genes: CPT1A or CPT1C or CPT1B

26. MAR02711, EC 2.3.1.21
   CoA + octadecatrienoylcarnitine <=> L-carnitine + linolenoyl-CoA  (cytosol)
   Genes: CPT1A or CPT1C or CPT1B

27. MAR02714, EC 2.3.1.21
   (6Z,9Z,12Z,15Z)-octadecatetraenoyl-CoA + L-carnitine <=> (6Z,9Z,12Z,15Z)-octadecatetraenoylcarnitine + CoA  (cytosol)
   Genes: CPT1A or CPT1C or CPT1B

28. MAR02717, EC 2.3.1.21
   (8Z,11Z,14Z,17Z)-eicosatetraenoyl-CoA + L-carnitine => (8Z,11Z,14Z,17Z)-eicosatetraenoylcarnitine + CoA  (cytosol)
   Genes: CPT1A or CPT1C or CPT1B Closed in the default model.

29. MAR02720, EC 2.3.1.21
   (5Z,8Z,11Z,14Z,17Z)-eicosapentaenoyl-CoA + L-carnitine => (5Z,8Z,11Z,14Z,17Z)-eicosapentaenoylcarnitine + CoA  (cytosol)
   Genes: CPT1A or CPT1C or CPT1B Closed in the default model.

30. MAR02726, EC 2.3.1.21
   (7Z,10Z,13Z,16Z,19Z)-docosapentaenoyl-CoA + L-carnitine <=> (7Z,10Z,13Z,16Z,19Z)-docosapentaenoylcarnitine + CoA  (cytosol)
   Genes: CPT1A or CPT1C or CPT1B

31. MAR02730, EC 2.3.1.21
   (4Z,7Z,10Z,13Z,16Z,19Z)-docosahexaenoyl-CoA + L-carnitine <=> CoA + docosahexaenoylcarnitine  (cytosol)
   Genes: CPT1A or CPT1C or CPT1B

32. MAR02733, EC 2.3.1.21
   (11Z,14Z,17Z)-eicosatrienoyl-CoA + L-carnitine => (11Z,14Z,17Z)-eicosatrienoylcarnitine + CoA  (cytosol)
   Genes: CPT1A or CPT1C or CPT1B Closed in the default model.

33. MAR02736, EC 2.3.1.21
   13,16,19-docosatrienoyl-CoA + L-carnitine => 13,16,19-docosatrienoylcarnitine + CoA  (cytosol)
   Genes: CPT1A or CPT1C or CPT1B Closed in the default model.

34. MAR02739, EC 2.3.1.21
   10,13,16,19-docosatetraenoyl-CoA + L-carnitine => 10,13,16,19-docosatetraenoylcarnitine + CoA  (cytosol)
   Genes: CPT1A or CPT1C or CPT1B Closed in the default model.

35. MAR02742, EC 2.3.1.21
   CoA + linoleic-carnitine <=> L-carnitine + linoleoyl-CoA  (cytosol)
   Genes: CPT1A or CPT1C or CPT1B
   Evidence: PMID 1735445, 1988962, 2355017, 6361812, 7892212
   KEGG R01923; MetaNetX MNXR107232

36. MAR02746, EC 2.3.1.21
   CoA + gamma-linolenoylcarnitine <=> gamma-linolenoyl-CoA + L-carnitine  (cytosol)
   Genes: CPT1A or CPT1C or CPT1B

37. MAR02759, EC 2.3.1.21
   (7Z,10Z,13Z,16Z)-docosatetraenoyl-CoA + L-carnitine <=> CoA + ocosatetraenoylcarnitine  (cytosol)
   Genes: CPT1A or CPT1C or CPT1B

38. MAR02762, EC 2.3.1.21
   (4Z,7Z,10Z,13Z,16Z)-docosapentaenoyl-CoA + L-carnitine <=> (4Z,7Z,10Z,13Z,16Z)-docosapentaenoylcarnitine + CoA  (cytosol)
   Genes: CPT1A or CPT1C or CPT1B

39. MAR02768, EC 2.3.1.21
   (11Z,14Z)-eicosadienoyl-CoA + L-carnitine <=> CoA + eicosadienoylcarnitine  (cytosol)
   Genes: CPT1A or CPT1C or CPT1B

40. MAR02771, EC 2.3.1.21
   (13Z,16Z)-docosadienoyl-CoA + L-carnitine <=> (13Z,16Z)-docosadienoylcarnitine + CoA + H+  (cytosol)
   Genes: CPT1A or CPT1C or CPT1B

41. MAR02774, EC 2.3.1.21
   10,13,16-docosatrienoyl-CoA + L-carnitine <=> 10,13,16-docosatrienoylcarnitine + CoA  (cytosol)
   Genes: CPT1A or CPT1C or CPT1B

42. MAR02877, EC 2.3.1.21
   12,15,18,21-tetracosatetraenoyl-CoA + L-carnitine <=> 12,15,18,21-tetracosatetraenoylcarnitine + CoA  (cytosol)
   Genes: CPT1A or CPT1C or CPT1B

43. MAR03032, EC 2.3.1.21
   CoA + L-octanoylcarnitine <=> L-carnitine + octanoyl-CoA  (cytosol)
   Genes: CPT1A or CPT1C or CPT1B
   Evidence: PMID 1735445, 1988962, 2355017, 6361812, 7892212
   KEGG R03779

44. MAR03521
   4(R),8-dimethyl-nonanoyl-CoA + L-carnitine <=> 4,8-dimethylnonanoylcarnitine + CoA  (cytosol)
   MetaNetX MNXR96377

45. MAR02594, EC 2.3.1.21
   CoA + O-propanoylcarnitine => L-carnitine + propanoyl-CoA  (cytosol)
   Genes: CPT1A or CPT1C or CPT1B
   Evidence: PMID 12133002, 4475632, 5810070 Closed in the default model.

46. MAR02602, EC 2.3.1.21
   CoA + dodecanoylcarnitine => lauroyl-CoA + L-carnitine  (cytosol)
   Genes: CPT1A or CPT1C or CPT1B Closed in the default model.

47. MAR02605, EC 2.3.1.21
   CoA + tridecanoylcarnitine => L-carnitine + tridecanoyl-CoA  (cytosol)
   Genes: CPT1A or CPT1C or CPT1B Closed in the default model.

48. MAR02608, EC 2.3.1.21
   CoA + tetradecanoylcarnitine => L-carnitine + myristoyl-CoA  (cytosol)
   Genes: CPT1A or CPT1C or CPT1B Closed in the default model.

49. MAR02623, EC 2.3.1.21
   CoA + pentadecanoylcarnitine => L-carnitine + pentadecanoyl-CoA  (cytosol)
   Genes: CPT1A or CPT1C or CPT1B Closed in the default model.

50. MAR02636, EC 2.3.1.21
   CoA + palmitoleoyl-carnitine => L-carnitine + palmitoleoyl-CoA  (cytosol)
   Genes: CPT1A or CPT1C or CPT1B
   Evidence: PMID 1735445, 1988962, 2355017, 6361812, 7892212
   KEGG R01923; MetaNetX MNXR107232 Closed in the default model.

51. MAR02660, EC 2.3.1.21
   CoA + octadecenoylcarnitine(7) => cis-vaccenoyl-CoA + L-carnitine  (cytosol)
   Genes: CPT1A or CPT1C or CPT1B Closed in the default model.

52. MAR02663, EC 2.3.1.21
   CoA + L-oleoylcarnitine => L-carnitine + oleoyl-CoA  (cytosol)
   Genes: CPT1A or CPT1C or CPT1B
   Evidence: PMID 1735445, 1988962, 2355017, 6361812, 7892212 Closed in the default model.

53. MAR02675, EC 2.3.1.21
   CoA + nonadecanoylcarnitine => L-carnitine + nonadecanoyl-CoA  (cytosol)
   Genes: CPT1A or CPT1C or CPT1B Closed in the default model.

54. MAR02678, EC 2.3.1.21
   CoA + eicosanoylcarnitine => eicosanoyl-CoA + L-carnitine  (cytosol)
   Genes: CPT1A or CPT1C or CPT1B Closed in the default model.

55. MAR02752, EC 2.3.1.21
   CoA + eicosatrienoylcarnitine => dihomo-gamma-linolenoyl-CoA + L-carnitine  (cytosol)
   Genes: CPT1A or CPT1C or CPT1B Closed in the default model.

56. MAR02755, EC 2.3.1.21
   arachidonyl-carnitine + CoA => arachidonyl-CoA + L-carnitine  (cytosol)
   Genes: CPT1A or CPT1C or CPT1B
   Evidence: PMID 1735445, 1988962, 2355017, 6361812, 7892212
   KEGG R01923; MetaNetX MNXR107232, MNXR96400 Closed in the default model.

Genes: CPT1A, CPT1C, CPT1B